Path2Models BMID000000140615: Benzoate degradation
Organism: Nitrosospira multiformis (strain ATCC 25196 / NCIMB 11849)
3 reactions and 3 genes.
The model assigns no subsystems; reactions are grouped by the KEGG pathway of their KEGG reaction, so a group may be only a fragment of its pathway. Arrows are two-way because the pipeline did not curate directions.

1. Succinyl-CoA:acetyl-CoA C-acyltransferase (MNXR209_i), EC 2.3.1.-, 2.3.1.16, 2.3.1.174
   CoA + 3-oxoadipyl-CoA(5-) <-> acetyl-CoA(4-) + succinyl-CoA(5-)  (intracellular)
   Genes: Nmul_A0098
   KEGG R00829

2. (S)-3-Hydroxybutanoyl-CoA:NADP+ oxidoreductase (MNXR5688_i), EC 1.1.1.157, 1.1.1.35
   H(+) + acetoacetyl-CoA(4-) + NADPH <-> (S)-3-hydroxybutanoyl-CoA(4-) + NADP(+)  (intracellular)
   Genes: Nmul_A0097
   KEGG R01976

3. R03966 (MNXR59574_i), EC 5.3.2.-, 5.3.2.6
   (3E)-2-oxohex-3-enedioate <-> (3E)-2-oxohex-3-enedioate  (intracellular)
   Genes: Nmul_A1270
   KEGG R03966